One subsystem of Alcanivorax-pacificus (paromita98/RECONSTRUCTION-OF-GENOME-SCALE-METABOLIC-MODEL), a genome-scale metabolic model of Isoalcanivorax pacificus: 25 reactions and 11 genes.

1. 2,5-dioxopentanoate:NADP+ 5-oxidoreductase, EC 1.2.1.3, 1.1.1.70
   H2O + NADP + 2,5-Dioxopentanoate <-> 2 H+ + 2-Oxoglutarate + NADPH  (cytosol)
   Genes: NZ_CP004387_1_122227_120842 or NZ_CP004387_1_1313440_1312046 or NZ_CP004387_1_1556292_1557737 or NZ_CP004387_1_1605592_1607118 or NZ_CP004387_1_2084304_2082997 or NZ_CP004387_1_2840648_2839215 or NZ_CP004387_1_773321_771885
   KEGG R00264; MetaNetX MNXR106443

2. Acetaldehyde:NAD+ oxidoreductase, EC 1.2.1.5
   H2O + NAD + Acetaldehyde -> 2 H+ + NADH + Acetate  (cytosol)
   Genes: NZ_CP004387_1_122227_120842 or NZ_CP004387_1_1313440_1312046 or NZ_CP004387_1_1556280_1557737 or NZ_CP004387_1_1605592_1607118 or NZ_CP004387_1_2084304_2082997 or NZ_CP004387_1_773321_771885
   KEGG R00710; MetaNetX MNXR95749

3. 3-aminopropanal:NAD+ oxidoreductase, EC 1.2.1.5
   2 H+ + NADH + beta-Alanine <-> H2O + NAD + 3-Aminopropanal  (cytosol)
   Genes: NZ_CP004387_1_122227_120842 or NZ_CP004387_1_1313440_1312046 or NZ_CP004387_1_1556280_1557737 or NZ_CP004387_1_1605592_1607118 or NZ_CP004387_1_2084304_2082997 or NZ_CP004387_1_773321_771885
   KEGG R00904; MetaNetX MNXR95748

4. D-Glyceraldehyde:NAD+ oxidoreductase, EC 1.2.1.3, 1.1.1.70
   H2O + NAD + D-Glyceraldehyde -> 2 H+ + NADH + Glycerate  (cytosol)
   Genes: NZ_CP004387_1_122227_120842 or NZ_CP004387_1_1313440_1312046 or NZ_CP004387_1_1556292_1557737 or NZ_CP004387_1_1605592_1607118 or NZ_CP004387_1_2084304_2082997 or NZ_CP004387_1_773321_771885
   KEGG R01752; MetaNetX MNXR100310

5. 4-Aminobutyraldehyde:NAD+ oxidoreductase, EC 1.2.1.3, 1.1.1.70
   H2O + NADP + 4-Aminobutanal -> 2 H+ + NADPH + GABA  (cytosol)
   Genes: NZ_CP004387_1_122227_120842 or NZ_CP004387_1_1313440_1312046 or NZ_CP004387_1_1556292_1557737 or NZ_CP004387_1_1605592_1607118 or NZ_CP004387_1_2084304_2082997 or NZ_CP004387_1_773321_771885
   KEGG R01986; MetaNetX MNXR94991

6. Tryptamine:oxygen oxidoreductase(deaminating)(flavin-containing), EC 1.4.3.22
   H2O + O2 + Tryptamine -> NH3 + H2O2 + Indoleacetaldehyde  (cytosol)
   KEGG R02173; MetaNetX MNXR104952

7. Indole-3-acetaldehyde:NAD+ oxidoreductase, EC 1.2.1.3, 1.1.1.70
   H2O + NAD + Indoleacetaldehyde <-> 2 H+ + NADH + Indoleacetate  (cytosol)
   Genes: NZ_CP004387_1_122227_120842 or NZ_CP004387_1_1313440_1312046 or NZ_CP004387_1_1556292_1557737 or NZ_CP004387_1_1605592_1607118 or NZ_CP004387_1_2084304_2082997 or NZ_CP004387_1_773321_771885
   KEGG R02678; MetaNetX MNXR95744

8. 4-aminobutanal:NAD+ 1-oxidoreductase, EC 1.2.1.3, 1.1.1.70
   H2O + NAD + 4-Aminobutanal -> 2 H+ + NADH + GABA  (cytosol)
   Genes: NZ_CP004387_1_122227_120842 or NZ_CP004387_1_1313440_1312046 or NZ_CP004387_1_1556292_1557737 or NZ_CP004387_1_1605592_1607118 or NZ_CP004387_1_2084304_2082997 or NZ_CP004387_1_773321_771885
   KEGG R02549; MetaNetX MNXR95191

9. 4-Hydroxyphenylacetaldehyde:NAD+ oxidoreductase, EC 1.2.1.5
   H2O + NAD + 4-Hydroxyphenylacetaldehyde <-> 2 H+ + NADH + 4-Hydroxyphenylacetate  (cytosol)
   Genes: NZ_CP004387_1_1313263_1312028 or NZ_CP004387_1_1556280_1557737 or NZ_CP004387_1_773351_771888
   MetaNetX MNXR95004

10. 2-Propyn-1-al:NAD+ oxidoreductase, EC 1.2.1.3, 1.1.1.70
   H2O + NAD + 2-Propyn-1-al <-> 2 H+ + NADH + Propynoate  (cytosol)
   Genes: NZ_CP004387_1_122227_120842 or NZ_CP004387_1_1313440_1312046 or NZ_CP004387_1_1556292_1557737 or NZ_CP004387_1_1605592_1607118 or NZ_CP004387_1_2084304_2082997 or NZ_CP004387_1_773321_771885
   KEGG R02940; MetaNetX MNXR107839

11. D-Glucuronolactone:NAD+ oxidoreductase, EC 1.2.1.3, 1.1.1.70
   2 H2O + NAD + Glucurone -> 3 H+ + NADH + D-Glucarate  (cytosol)
   Genes: NZ_CP004387_1_122227_120842 or NZ_CP004387_1_1313440_1312046 or NZ_CP004387_1_1556292_1557737 or NZ_CP004387_1_1605592_1607118 or NZ_CP004387_1_2084304_2082997 or NZ_CP004387_1_773321_771885
   KEGG R02957; MetaNetX MNXR95753

12. 4-Trimethylammoniobutanal:NAD+ 1-oxidoreductase, EC 1.2.1.47
   H2O + NAD + 4-Trimethylammoniobutanal <-> 2 H+ + NADH + gamma-butyrobetaine  (cytosol)
   Genes: NZ_CP004387_1_122227_120842 or NZ_CP004387_1_1313383_1312028 or NZ_CP004387_1_1556292_1557737 or NZ_CP004387_1_1605592_1607118 or NZ_CP004387_1_2084304_2082997 or NZ_CP004387_1_2840648_2839215 or NZ_CP004387_1_773321_771885
   KEGG R03283; MetaNetX MNXR108074

13. 3,4-Dihydroxyphenylacetaldehyde:NAD+ oxidoreductase, EC 1.2.1.5
   H2O + NAD + Protocatechuatealdehyde <-> 2 H+ + NADH + Homoprotocatechuate  (cytosol)
   Genes: NZ_CP004387_1_122227_120842 or NZ_CP004387_1_1313440_1312046 or NZ_CP004387_1_1556280_1557737 or NZ_CP004387_1_1605592_1607118 or NZ_CP004387_1_2084304_2082997 or NZ_CP004387_1_773321_771885
   KEGG R03300; MetaNetX MNXR94831

14. (S)-Methylmalonate semialdehyde:NAD+ oxidoreductase, EC 1.2.1.3, 1.1.1.70
   H2O + NAD + 3-Oxo-2-methylpropanoate <-> 2 H+ + NADH + Methylmalonate  (cytosol)
   Genes: NZ_CP004387_1_122227_120842 or NZ_CP004387_1_1313440_1312046 or NZ_CP004387_1_1556292_1557737 or NZ_CP004387_1_1605592_1607118 or NZ_CP004387_1_2084304_2082997 or NZ_CP004387_1_773321_771885

15. Imidazole acetaldehyde:NAD+ oxidoreductase, EC 1.2.1.3, 1.1.1.70
   H2O + NAD + Imidazole acetaldehyde <-> 2 H+ + NADH + 4-Imidazoleacetate  (cytosol)
   Genes: NZ_CP004387_1_122227_120842 or NZ_CP004387_1_1313440_1312046 or NZ_CP004387_1_1556292_1557737 or NZ_CP004387_1_1605592_1607118 or NZ_CP004387_1_2084304_2082997 or NZ_CP004387_1_773321_771885
   KEGG R04065; MetaNetX MNXR95745

16. 3alpha,7alpha-Dihydroxy-5beta-cholestan-26-al:NAD+ oxidoreductase, EC 1.2.1.3, 1.1.1.70
   H2O + NAD + 3alpha,7alpha-Dihydroxy-5beta-cholestan-26-al <-> 2 H+ + NADH + 3alpha,7alpha-Dihydroxy-5beta-cholestanate  (cytosol)
   Genes: NZ_CP004387_1_122227_120842 or NZ_CP004387_1_1313440_1312046 or NZ_CP004387_1_1556292_1557737 or NZ_CP004387_1_1605592_1607118 or NZ_CP004387_1_2084304_2082997 or NZ_CP004387_1_773321_771885
   KEGG R04506; MetaNetX MNXR108934

17. 3,4-Dihydroxymandelaldehyde:NAD+ oxidoreductase, EC 1.2.1.5
   H2O + NAD + 3,4-Dihydroxymandelaldehyde <-> 2 H+ + NADH + Dihydroxymandelic acid  (cytosol)
   Genes: NZ_CP004387_1_122227_120842 or NZ_CP004387_1_1313440_1312046 or NZ_CP004387_1_1556280_1557737 or NZ_CP004387_1_1605592_1607118 or NZ_CP004387_1_2084304_2082997 or NZ_CP004387_1_773321_771885
   KEGG R04882; MetaNetX MNXR109188

18. 3-Methoxy-4-hydroxyphenylglycolaldehyde:NAD+ oxidoreductase, EC 1.2.1.5
   H2O + NAD + 3-Methoxy-4-hydroxyphenylglycolaldehyde <-> 2 H+ + NADH + Vanillylmandelic acid  (cytosol)
   Genes: NZ_CP004387_1_122227_120842 or NZ_CP004387_1_1313440_1312046 or NZ_CP004387_1_1556280_1557737 or NZ_CP004387_1_1605592_1607118 or NZ_CP004387_1_2084304_2082997 or NZ_CP004387_1_773321_771885
   KEGG R04891; MetaNetX MNXR109196

19. 5-Hydroxyindoleacetaldehyde:NAD+ oxidoreductase, EC 1.2.1.3, 1.1.1.70
   H2O + NAD + 5-Hydroxyindoleacetaldehyde <-> 2 H+ + NADH + 5-Hydroxyindoleacetate  (cytosol)
   Genes: NZ_CP004387_1_122227_120842 or NZ_CP004387_1_1313440_1312046 or NZ_CP004387_1_1556292_1557737 or NZ_CP004387_1_1605592_1607118 or NZ_CP004387_1_2084304_2082997 or NZ_CP004387_1_773321_771885
   KEGG R04903; MetaNetX MNXR109205

20. N4-Acetylaminobutanal:NAD+ oxidoreductase, EC 1.2.1.3, 1.1.1.70
   H2O + NAD + N4-Acetylaminobutanal <-> 2 H+ + NADH + 4-Acetamidobutanoate  (cytosol)
   Genes: NZ_CP004387_1_122227_120842 or NZ_CP004387_1_1313440_1312046 or NZ_CP004387_1_1556292_1557737 or NZ_CP004387_1_1605592_1607118 or NZ_CP004387_1_2084304_2082997 or NZ_CP004387_1_773321_771885
   KEGG R05050; MetaNetX MNXR101805

21. Chloroacetaldehyde:NAD+ oxidoreductase, EC 1.2.1.3, 1.1.1.70
   H2O + NAD + 2-Chloroethanal <-> 2 H+ + NADH + Chloroacetic acid  (cytosol)
   Genes: NZ_CP004387_1_122227_120842 or NZ_CP004387_1_1313440_1312046 or NZ_CP004387_1_1556292_1557737 or NZ_CP004387_1_1605592_1607118 or NZ_CP004387_1_2084304_2082997 or NZ_CP004387_1_773321_771885
   KEGG R05286; MetaNetX MNXR109457

22. Aldehyde:NAD+ oxidoreductase, EC 1.2.1.3, 1.1.1.70
   H2O + NAD + Perillaldehyde <-> 2 H+ + NADH + Perillic acid  (cytosol)
   Genes: NZ_CP004387_1_122227_120842 or NZ_CP004387_1_1313440_1312046 or NZ_CP004387_1_1556292_1557737 or NZ_CP004387_1_1605592_1607118 or NZ_CP004387_1_2084304_2082997 or NZ_CP004387_1_773321_771885
   KEGG R06366; MetaNetX MNXR110183

23. 1-octanal dehydrogenase (NAD+), EC 1.2.1.3, 1.1.1.70
   H2O + NAD + octanal <-> 2 H+ + NADH + octanoate  (cytosol)
   Genes: NZ_CP004387_1_122227_120842 or NZ_CP004387_1_1313440_1312046 or NZ_CP004387_1_1556292_1557737 or NZ_CP004387_1_1605592_1607118 or NZ_CP004387_1_2084304_2082997 or NZ_CP004387_1_773321_771885
   MetaNetX MNXR95760

24. fatty aldehyde dehydrogenase, EC 1.2.1.3, 1.1.1.70
   H2O + NAD + 1-Octanal <-> 2 H+ + NADH + octanoate  (cytosol)
   Genes: NZ_CP004387_1_122227_120842 or NZ_CP004387_1_1313440_1312046 or NZ_CP004387_1_1556292_1557737 or NZ_CP004387_1_1605592_1607118 or NZ_CP004387_1_2084304_2082997 or NZ_CP004387_1_773321_771885

25. 3-Butyn-1-al:NAD+ oxidoreductase, EC 1.2.1.3, 1.1.1.70
   H2O + NAD + 3-Butyn-1-al <-> 2 H+ + NADH + 3-Butynoate  (cytosol)
   Genes: NZ_CP004387_1_122227_120842 or NZ_CP004387_1_1313440_1312046 or NZ_CP004387_1_1556292_1557737 or NZ_CP004387_1_1605592_1607118 or NZ_CP004387_1_2084304_2082997 or NZ_CP004387_1_773321_771885

Genes: NZ_CP004387_1_122227_120842, NZ_CP004387_1_1313440_1312046, NZ_CP004387_1_1556292_1557737, NZ_CP004387_1_1605592_1607118, NZ_CP004387_1_2084304_2082997, NZ_CP004387_1_2840648_2839215, NZ_CP004387_1_773321_771885, NZ_CP004387_1_1556280_1557737, NZ_CP004387_1_1313263_1312028, NZ_CP004387_1_773351_771888, NZ_CP004387_1_1313383_1312028

Subsystem: aromatic biogenic amine degradation (bacteria)